reduced_model_S28 (LewisLabUCSD/iCHO3K): HEPARAN SULFATE DEGRADATION
Organism: an organism or community that the file does not name
27 reactions and 8 genes.

1. heparan sulfate proteoglycan protease, lysosome (endosome) (HSPASEly)
   h2o + heparan sulfate proteoglycan → protein-linked serine residue (glycosaminoglycan attachment site) + heparan sulfate, free chain  (lysosome)

2. N-acetylglucosamine-6-sulfatase, lysosomal (S6TASE1ly)
   h2o + heparan sulfate, free chain ⇌ H+ + sulfate + heparan sulfate, degradation product 1  (lysosome)
   Genes: Gns

3. heparan-N-sulfatase, lysosomal (HS1ly)
   h2o + heparan sulfate, degradation product 1 → H+ + sulfate + heparan sulfate, degradation product 2  (lysosome)
   Genes: Sgsh

4. heparan-glucosaminide N-acetyltransferase, lysosomal (HSAT1ly)
   acetyl-coa [cytosol] + heparan sulfate, degradation product 2 [lysosome] → CoA [cytosol] + H+ [lysosome] + heparan sulfate, degradation product 3 [lysosome]
   Genes: Hgsnat

5. alpha-N-acetylglucosaminidase, lysosomal (GLCNACASE1ly)
   h2o + heparan sulfate, degradation product 3 → n-acetyl-d-glucosamine + heparan sulfate, degradation product 4  (lysosome)
   Genes: Naglu

6. alpha-L-iduronidase, lysosomal (IDOAASE1ly)
   h2o + heparan sulfate, degradation product 4 → l-iduronate + heparan sulfate, degradation product 5  (lysosome)
   Genes: Idua

7. N-acetylglucosamine-6-sulfatase, lysosomal (S6TASE2ly)
   h2o + heparan sulfate, degradation product 5 ⇌ H+ + sulfate + heparan sulfate, degradation product 6  (lysosome)
   Genes: Gns

8. heparan-N-sulfatase, lysosomal (HS2ly)
   h2o + heparan sulfate, degradation product 6 → H+ + sulfate + heparan sulfate, degradation product 7  (lysosome)
   Genes: Sgsh

9. heparan-glucosaminide N-acetyltransferase, lysosomal (HSAT2ly)
   acetyl-coa [cytosol] + heparan sulfate, degradation product 7 [lysosome] → CoA [cytosol] + H+ [lysosome] + heparan sulfate, degradation product 8 [lysosome]
   Genes: Hgsnat

10. alpha-N-acetylglucosaminidase, lysosomal (GLCNACASE2ly)
   h2o + heparan sulfate, degradation product 8 → n-acetyl-d-glucosamine + heparan sulfate, degradation product 9  (lysosome)
   Genes: Naglu

11. beta-glucuronidase, lysosomal (GLCAASE1ly)
   h2o + heparan sulfate, degradation product 9 → d-glucuronate + heparan sulfate, degradation product 10  (lysosome)
   Genes: Hpse or Gusb

12. N-acetylglucosamine-3-sulfatase, lysosomal (S3TASE1ly)
   h2o + heparan sulfate, degradation product 10 ⇌ H+ + sulfate + heparan sulfate, degradation product 11  (lysosome)

13. N-acetylglucosamine-6-sulfatase, lysosomal (S6TASE3ly)
   h2o + heparan sulfate, degradation product 11 ⇌ H+ + sulfate + heparan sulfate, degradation product 12  (lysosome)
   Genes: Gns

14. heparan-N-sulfatase, lysosomal (HS3ly)
   h2o + heparan sulfate, degradation product 12 → H+ + sulfate + heparan sulfate, degradation product 13  (lysosome)
   Genes: Sgsh

15. heparan-glucosaminide N-acetyltransferase, lysosomal (HSAT3ly)
   acetyl-coa [cytosol] + heparan sulfate, degradation product 13 [lysosome] → CoA [cytosol] + H+ [lysosome] + heparan sulfate, degradation product 14 [lysosome]
   Genes: Hgsnat

16. alpha-N-acetylglucosaminidase, lysosomal (GLCNACASE3ly)
   h2o + heparan sulfate, degradation product 14 → n-acetyl-d-glucosamine + heparan sulfate, degradation product 15  (lysosome)
   Genes: Naglu

17. iduronate-2-sulfatase, lysosomal (S2TASE1ly)
   h2o + heparan sulfate, degradation product 15 → H+ + sulfate + heparan sulfate, degradation product 16  (lysosome)
   Genes: Ids

18. alpha-L-iduronidase, lysosomal (IDOAASE2ly)
   h2o + heparan sulfate, degradation product 16 → l-iduronate + heparan sulfate, degradation product 17  (lysosome)
   Genes: Idua

19. N-acetylglucosamine-3-sulfatase, lysosomal (S3TASE2ly)
   h2o + heparan sulfate, degradation product 17 ⇌ H+ + sulfate + heparan sulfate, degradation product 18  (lysosome)

20. heparan-N-sulfatase, lysosomal (HS4ly)
   h2o + heparan sulfate, degradation product 18 → H+ + sulfate + heparan sulfate, degradation product 19  (lysosome)
   Genes: Sgsh

21. heparan-glucosaminide N-acetyltransferase, lysosomal (HSAT4ly)
   acetyl-coa [cytosol] + heparan sulfate, degradation product 19 [lysosome] → CoA [cytosol] + H+ [lysosome] + heparan sulfate, degradation product 20 [lysosome]
   Genes: Hgsnat

22. alpha-N-acetylglucosaminidase, lysosomal (GLCNACASE4ly)
   h2o + heparan sulfate, degradation product 20 → n-acetyl-d-glucosamine + heparan sulfate, degradation product 21  (lysosome)
   Genes: Naglu

23. iduronate-2-sulfatase, lysosomal (S2TASE2ly)
   h2o + heparan sulfate, degradation product 21 → H+ + sulfate + heparan sulfate, degradation product 22  (lysosome)
   Genes: Ids

24. alpha-L-iduronidase, lysosomal (IDOAASE3ly)
   h2o + heparan sulfate, degradation product 22 → l-iduronate + heparan sulfate, degradation product 23  (lysosome)
   Genes: Idua

25. N-acetylglucosamine-3-sulfatase, lysosomal (S3TASE3ly)
   h2o + heparan sulfate, degradation product 23 ⇌ H+ + sulfate + heparan sulfate, degradation product 24  (lysosome)

26. alpha-N-acetylglucosaminidase, lysosomal (GLCNACASE5ly)
   h2o + heparan sulfate, degradation product 24 → n-acetyl-d-glucosamine + heparan sulfate, degradation product 25  (lysosome)
   Genes: Naglu

27. degradation of proteoglycan linkage region, lysosomal (LINKDEG1ly)
   3 h2o + heparan sulfate, degradation product 25 → 2 d-galactose + d-glucuronate + aldehydo-d-xylose  (lysosome)

Genes: Hpse, Gusb, Naglu, Sgsh, Hgsnat, Idua, Ids, Gns